Amino Acid Metabolism in Kytococcus sedentarius DSM 20547
Subsystem of EMBL GEMs Kytococcus sedentarius DSM 20547, a genome-scale metabolic model of Kytococcus sedentarius DSM 20547. It holds 4 reactions and 5 genes.
The model file names no subsystems; reactions are grouped by the subsystem or pathway that their identifiers have in BiGG, VMH, KEGG or MetaCyc, so a group may be only a fragment of its pathway.

- L-Alanine + H2O + NAD+ → H+ + NADH + Ammonium + Pyruvate in the cytosol. L-alanine dehydrogenase (EC 1.4.1.1), encoded by WP_012801801.1.
- LL-2,6-Diaminoheptanedioate + 2-Oxoglutarate → L-Glutamate + H+ + H2O + 2,3,4,5-Tetrahydrodipicolinate in the cytosol. LL-diaminopimelate aminotransferase (EC 2.6.1.83), encoded by WP_012801591.1.
- N2-Acetyl-L-ornithine + L-Glutamate ⇌ N-Acetyl-L-glutamate + Ornithine in the cytosol. Ornithine transacetylase (EC 2.3.1.35), encoded by WP_015780219.1.
- Glyceraldehyde 3-phosphate + L-Glutamine + Alpha-D-Ribose 5-phosphate → L-Glutamate + H+ + 3 H2O + Phosphate + Pyridoxal 5'-phosphate in the cytosol. Pyridoxal-5-phosphate synthase, encoded by WP_015779501.1 and WP_015779502.1.

Genes: WP_012801801.1, WP_012801591.1, WP_015780219.1, WP_015779501.1, WP_015779502.1